HOT1A3_RAST_annotation_gapfill_model_SEED_model (wosnat/HOT1A3-model): Thiamine metabolism
Organism: an organism or community that the file does not name
3 reactions and 2 genes.
The model file names no subsystems; reactions are grouped by the subsystem or pathway that their identifiers have in BiGG, VMH, KEGG or MetaCyc, so a group may be only a fragment of its pathway.

reaction | equation | compartment | EC | gene rule | PMID
1-Deoxy-D-xylulose-5-phosphate pyruvate-lyase (carboxylating) | Pyruvate + H+ + Glyceraldehyde3-phosphate -> CO2 + 1-deoxy-D-xylulose5-phosphate | cytosol_0 | 2.2.1.7 | ACZ81_RS13000 | -
ATP:thiamin-phosphate phosphotransferase | ATP + H+ + Thiamine phosphate -> ADP + TPP | cytosol_0 | 2.7.4.16 | ACZ81_RS13015 | -
ATP thiamine diphosphotransferase | Thiamin + ATP -> AMP + H+ + TPP | cytosol_0 | 2.7.6.2 | unknown gene | -

Genes: ACZ81_RS13000, ACZ81_RS13015